Pathway: Sulfur metabolism - Serratia sp. HRI
KEGG pathway serh00920
Organism: Serratia sp. HRI (Prokaryotes > Bacteria > Enterobacteria > Serratia)
Genes are placed on KEGG's reference pathway by orthology. The organism may not use every step.
Only part of this genome's gene assignments is listed here.
Class: Metabolism > Energy metabolism

Sulfur is an essential element for life and the metabolism of organic sulfur compounds plays an important role in the global sulfur cycle. Sulfur occurs in various oxidation states ranging from +6 in sulfate to -2 in sulfide (H2S). Sulfate reduction can occur in both an energy consuming assimilatory pathway and an energy producing dissimilatory pathway. The assimilatory pathway, which is found in a wide range of organisms, produces reduced sulfur compounds for the biosynthesis of S-containing amino acids and does not lead to direct excretion of sulfide. In the dissimilatory pathway, which is restricted to obligatory anaerobic bacterial and archaeal lineages, sulfate (or sulfur) is the terminal electron acceptor of the respiratory chain producing large quantities of inorganic sulfide. Both pathways start from the activation of sulfate by reaction with ATP to form adenylyl sulfate (APS). In the assimilatory pathway APS is converted to 3'-phosphoadenylyl sulfate (PAPS) and then reduced to sulfite, and sulfite is further reduced to sulfide by the assimilatory sulfite reductase. In the dissimilatory pathway APS is directly reduced to sulfite, and sulfite is further reduced to sulfide by the dissimilatory sulfite reductase. The capacity for oxidation of sulfur is quite widespread among bacteria and archaea, comprising phototrophs and chemolithoautotrophs. The SOX (sulfur-oxidation) system is a well-known sulfur oxidation pathway and is found in both photosynthetic and non-photosynthetic sulfur-oxidizing bacteria. Green sulfur bacteria and purple sulfur bacteria carry out anoxygenic photosynthesis with reduced sulfur compounds such as sulfide and elemental sulfur, as well as thiosulfate (in some species with the SOX system), as the electron donor for photoautotrophic growth. In some chemolithoautotrophic sulfur oxidizers (such as Thiobacillus denitrificans), it has been suggested that dissimilatory sulfur reduction enzymes operate in the reverse direction, forming a sulfur oxidation pathway from sulfite to APS and then to sulfate.

## Assimilatory sulfate reduction, sulfate => H2S (module M00176, complete in this genome)
(1) Sulfate <=> Adenylyl sulfate. ATP + Sulfate <=> Diphosphate + Adenylyl sulfate (R00529, EC 2.7.7.4). Catalysed by sulfate adenylyltransferase subunit 1: cysN (GF111_08980); sulfate adenylyltransferase subunit 2: cysD (GF111_08985).
(2) Adenylyl sulfate => 3'-Phosphoadenylyl sulfate. ATP + Adenylyl sulfate <=> ADP + 3'-Phosphoadenylyl sulfate (R00509, EC 2.7.1.25). Catalysed by adenylylsulfate kinase: cysC (GF111_08975).
(3) 3'-Phosphoadenylyl sulfate => Sulfite. Thioredoxin + 3'-Phosphoadenylyl sulfate <=> Thioredoxin disulfide + Sulfite + Adenosine 3',5'-bisphosphate (R02021, EC 1.8.4.8). Catalysed by phosphoadenosine phosphosulfate reductase: GF111_09000.
(4) Sulfite <=> Hydrogen sulfide. Hydrogen sulfide + 3 NADP+ + 3 H2O <=> Sulfite + 3 NADPH + 3 H+ (R00858, EC 1.8.1.2). Catalysed by sulfite reductase (NADPH) flavoprotein alpha-component: cysJ (GF111_09010); sulfite reductase (NADPH) hemoprotein beta-component: cysI (GF111_09005).

## Cysteine biosynthesis, serine => cysteine (module M00021, complete in this genome)
(1) L-Serine => O-Acetyl-L-serine. L-Serine + Acetyl-CoA <=> O-Acetyl-L-serine + CoA (R00586, EC 2.3.1.30). Catalysed by serine O-acetyltransferase: cysE (GF111_13430).
(2) O-Acetyl-L-serine + Hydrogen sulfide => L-Cysteine. O-Acetyl-L-serine + Hydrogen sulfide <=> L-Cysteine + Acetate (R00897, EC 2.5.1.47). Catalysed by cysteine synthase: GF111_07790, cysK (GF111_19825).

## Further reactions
* 3'-Phosphoadenylyl sulfate => Adenylyl sulfate. 3'-Phosphoadenylyl sulfate + H2O <=> Adenylyl sulfate + Orthophosphate (R00508, EC 3.1.3.7). Catalysed by 3'(2'), 5'-bisphosphate nucleotidase: cysQ (GF111_11005).
* O-Succinyl-L-homoserine + Hydrogen sulfide => Succinate + L-Homocysteine. O-Succinyl-L-homoserine + Hydrogen sulfide <=> L-Homocysteine + Succinate (R01288, EC 2.5.1.48). Catalysed by cystathionine gamma-synthase: metB (GF111_13580).
* Hydrogen sulfide => Polysulfide. n Hydrogen sulfide + n Quinone <=> Polysulfide + n Hydroquinone (R10152, EC 1.8.5.4). Catalysed by sulfide:quinone oxidoreductase: GF111_00380.
* Thiosulfate => Sulfite. Thiosulfate + Cyanide ion <=> Sulfite + Thiocyanate (R01931, EC 2.8.1.1). Catalysed by thiosulfate/3-mercaptopyruvate sulfurtransferase: sseA (GF111_05485); thiosulfate sulfurtransferase: glpE (GF111_14260).
* Tetrathionate => Thiosulfate. Tetrathionate + 2 e- <=> 2 Thiosulfate (R10150). Catalysed by tetrathionate reductase subunit A: ttrA (GF111_21035); tetrathionate reductase subunit B: ttrB (GF111_21025); tetrathionate reductase subunit C: ttrC (GF111_21030).
* L-Homoserine => O-Succinyl-L-homoserine. Succinyl-CoA + L-Homoserine <=> CoA + O-Succinyl-L-homoserine (R01777, EC 2.3.1.46). Catalysed by homoserine O-succinyltransferase/O-acetyltransferase: metA (GF111_14995).
* Taurine => Sulfite. Taurine + 2-Oxoglutarate + Oxygen <=> Sulfite + Aminoacetaldehyde + Succinate + CO2 (R05320, EC 1.14.11.17). Catalysed by taurine dioxygenase: tauD (GF111_14650).
* Alkanesulfonate => Sulfite. Alkanesulfonate + Reduced FMN + Oxygen <=> Aldehyde + FMN + Sulfite + H2O (R07210, EC 1.14.14.5). Catalysed by FMN reductase: ssuE (GF111_03720); alkanesulfonate monooxygenase: ssuD (GF111_03730).
* Methanesulfonic acid => Sulfite. Methanesulfonic acid + Reduced FMN + Oxygen <=> FMN + Sulfite + H2O + Formaldehyde (R10206, EC 1.14.14.34, 1.14.14.5). Catalysed by FMN reductase: ssuE; alkanesulfonate monooxygenase: ssuD.

## Other genes on the map
* cysA (GF111_19790): (GenBank) sulfate/thiosulfate ABC transporter ATP-binding protein CysA [K02045; EC 7.3.2.3]
* cysT (GF111_19780): sulfate/thiosulfate transport system permease protein [K02046]
* tauB (GF111_14640): (GenBank) taurine ABC transporter ATP-binding subunit [K10831; EC 7.6.2.7]
* tauA (GF111_14635): taurine transport system substrate-binding protein [K15551]
* ssuC (GF111_03735): sulfonate transport system permease protein [K15554]
* ssuB (GF111_03740): (GenBank) aliphatic sulfonates ABC transporter ATP-binding protein [K15555; EC 7.6.2.14]

## Modules complete in this genome
* Cysteine biosynthesis, serine => cysteine (M00021)
* Assimilatory sulfate reduction, sulfate => H2S (M00176)
